One subsystem of ecoli (jotech/gapseq), a genome-scale metabolic model of an organism or community that the file does not name: 80 reactions and 10 genes.

- H+ + NADH + (2E)-Dodecenoyl-[acp] → NAD + Dodecanoyl-ACP in the cytosol. Dodecanoyl-[acyl-carrier protein]:malonyl-CoA C-acyltransferase(decarboxylating, oxoacyl- and enoyl-reducing) (EC 1.3.1.9), encoded by NP_414579.4 or NP_415804.1 or NP_416216.5 or NP_416319.1.
- H+ + Dodecanoyl-ACP + Malonyl-acyl-carrierprotein- → CO2 + 3-oxotetradecanoyl-acp + ACP in the cytosol. dodecanoyl-[acyl-carrier-protein]:malonyl-[acyl-carrier-protein] C-acyltransferase (decarboxylating) (EC 2.3.1.179, 2.3.1.41), encoded by NP_414579.4 or NP_415609.1 or NP_415613.1 or NP_416216.5 or NP_416319.1 or NP_416826.1.
- NADP + HMA ⇌ H+ + NADPH + 3-oxotetradecanoyl-acp in the cytosol. (3R)-3-Hydroxytetradecanoyl-[acyl-carrier-protein]:NADP+ oxidoreductase (EC 1.1.1.100), encoded by NP_414579.4 or NP_415611.1 or NP_416216.5 or NP_416319.1.
- (R)-3-Hydroxybutanoyl-[acyl-carrier protein] → H2O + But-2-enoyl-[acyl-carrier protein] in the cytosol. (3R)-3-Hydroxybutanoyl-[acyl-carrier-protein] hydro-lyase (EC 4.2.1.59), encoded by NP_414722.1 or NP_415474.1.
- H+ + NADH + But-2-enoyl-[acyl-carrier protein] → NAD + Butyryl-ACP in the cytosol. Butyryl-[acyl-carrier protein]:malonyl-CoA C-acyltransferase(decarboxylating, oxoacyl- and enoyl-reducing) (EC 1.3.1.9), encoded by NP_414579.4 or NP_415804.1 or NP_416216.5 or NP_416319.1.
- H+ + Butyryl-ACP + Malonyl-acyl-carrierprotein- → CO2 + 3-Oxohexanoyl-[acp] + ACP in the cytosol. butyryl-[acyl-carrier protein]:malonyl-[acyl-carrier-protein] C-acyltransferase (decarboxylating) (EC 2.3.1.179, 2.3.1.41), encoded by NP_414579.4 or NP_415609.1 or NP_415613.1 or NP_416216.5 or NP_416319.1 or NP_416826.1.
- NADP + D-3-Hydroxyhexanoyl-[acp] ⇌ H+ + NADPH + 3-Oxohexanoyl-[acp] in the cytosol. (3R)-3-Hydroxyhexanoyl-[acyl-carrier-protein]:NADP+ oxidoreductase (EC 1.1.1.100), encoded by NP_414579.4 or NP_415611.1 or NP_416216.5 or NP_416319.1.
- (R)-3-Hydroxyacyl-[acyl-carrier protein] ⇌ H2O + But-2-enoyl-[acyl-carrier protein] in the cytosol. 3-hydroxyacyl-[acyl-carrier-protein] dehydratase (n-C4:0) (EC 4.2.1.59), encoded by NP_414722.1 or NP_415474.1.
- D-3-Hydroxyhexanoyl-[acp] ⇌ H2O + (2E)-Hexenoyl-[acp] in the cytosol. (3R)-3-Hydroxybutanoyl-[acyl-carrier-protein] hydro-lyase (EC 4.2.1.59), encoded by NP_414579.4 or NP_414722.1 or NP_415474.1 or NP_416216.5 or NP_416319.1.
- H+ + NADH + (2E)-Hexenoyl-[acp] → NAD + Hexanoyl-ACP in the cytosol. Hexanoyl-[acyl-carrier protein]:malonyl-CoA C-acyltransferase(decarboxylating, oxoacyl- and enoyl-reducing) (EC 1.3.1.9), encoded by NP_414579.4 or NP_415804.1 or NP_416216.5 or NP_416319.1.
- H+ + Hexanoyl-ACP + Malonyl-acyl-carrierprotein- → CO2 + 3-oxooctanoyl-acp + ACP in the cytosol. hexanoyl-[acyl-carrier protein]:malonyl-[acyl-carrier-protein] C-acyltransferase (decarboxylating) (EC 2.3.1.179, 2.3.1.41), encoded by NP_414579.4 or NP_415609.1 or NP_415613.1 or NP_416216.5 or NP_416319.1 or NP_416826.1.
- NADP + (R)-3-Hydroxyoctanoyl-[acyl-carrier protein] ⇌ H+ + NADPH + 3-oxooctanoyl-acp in the cytosol. (3R)-3-Hydroxyoctanoyl-[acyl-carrier-protein]:NADP+ oxidoreductase (EC 1.1.1.100), encoded by NP_414579.4 or NP_415611.1 or NP_416216.5 or NP_416319.1.
- R-3-hydroxypalmitoyl-acyl-carrierprotein- ⇌ H2O + (2E)-Hexadecenoyl-[acp] in the cytosol. (3R)-3-Hydroxypalmitoyl-[acyl-carrier-protein] hydro-lyase (EC 4.2.1.59), encoded by NP_414579.4 or NP_414722.1 or NP_415474.1 or NP_416216.5 or NP_416319.1.
- H+ + NADH + (2E)-Hexadecenoyl-[acp] → NAD + hexadecanoyl-acp in the cytosol. Hexadecanoyl-[acyl-carrier protein]:malonyl-CoA C-acyltransferase(decarboxylating, oxoacyl- and enoyl-reducing) (EC 1.3.1.9), encoded by NP_414579.4 or NP_415804.1 or NP_416216.5 or NP_416319.1.
- H+ + NADH + (2E)-Hexadecenoyl-[acp] → NAD + Palmitoyl-ACP in the cytosol. trans hexadecenoyl-[acp] reductase (EC 1.3.1.9), encoded by NP_415804.1.
- H+ + Malonyl-acyl-carrierprotein- + Palmitoyl-ACP → CO2 + ACP + 3-Oxooctadecanoyl-[acyl-carrier protein] in the cytosol. 3-oxoacyl-[acyl-carrier-protein] synthase (n-C18:0) (EC 2.3.1.179, 2.3.1.41), encoded by NP_415613.1 or NP_416826.1.
- H+ + NADPH + 3-Oxooctadecanoyl-[acyl-carrier protein] ⇌ NADP + R-3-Hydroxyoctadecanoyl-acyl-carrierprotein- in the cytosol. 3-oxoacyl-[acyl-carrier-protein] reductase (n-C18:0) (EC 1.1.1.100), encoded by NP_415611.1.
- R-3-Hydroxyoctadecanoyl-acyl-carrierprotein- → H2O + trans-octadec-2-enoyl-[acyl-carrier protein] in the cytosol. 3-hydroxyacyl-[acyl-carrier-protein] dehydratase (n-C18:0) (EC 4.2.1.59), encoded by NP_414722.1 or NP_415474.1.
- (R)-3-Hydroxyoctanoyl-[acyl-carrier protein] → H2O + (2E)-Octenoyl-[acp] in the cytosol. (3R)-3-Hydroxybutanoyl-[acyl-carrier-protein] hydro-lyase (EC 4.2.1.59), encoded by NP_414579.4 or NP_414722.1 or NP_415474.1 or NP_416216.5 or NP_416319.1.
- H+ + NADH + (2E)-Octenoyl-[acp] → NAD + Octanoyl-ACP in the cytosol. Octanoyl-[acyl-carrier protein]:malonyl-CoA C-acyltransferase(decarboxylating, oxoacyl- and enoyl-reducing) (EC 1.3.1.9), encoded by NP_414579.4 or NP_415804.1 or NP_416216.5 or NP_416319.1.
- H+ + Octanoyl-ACP + Malonyl-acyl-carrierprotein- → CO2 + 3-oxodecanoyl-acp + ACP in the cytosol. Octanoyl-[acyl-carrier protein]:malonyl-[acyl-carrier-protein] C-acyltransferase (decarboxylating) (EC 2.3.1.179, 2.3.1.41), encoded by NP_414579.4 or NP_415609.1 or NP_415613.1 or NP_416216.5 or NP_416319.1 or NP_416826.1.
- H+ + NADPH + 3-oxodecanoyl-acp → NADP + (R)-3-Hydroxydecanoyl-[acyl-carrier protein] in the cytosol. (3R)-3-Hydroxydecanoyl-[acyl-carrier-protein]:NADP+ oxidoreductase (EC 1.1.1.100), encoded by NP_414579.4 or NP_415611.1 or NP_416216.5 or NP_416319.1.
- (R)-3-Hydroxydecanoyl-[acyl-carrier protein] ⇌ H2O + (2E)-Decenoyl-[acp] in the cytosol. (3R)-3-Hydroxybutanoyl-[acyl-carrier-protein] hydro-lyase (EC 4.2.1.59), encoded by NP_414579.4 or NP_414722.1 or NP_415474.1 or NP_416216.5 or NP_416319.1.
- H+ + NADH + (2E)-Decenoyl-[acp] → NAD + Decanoyl-ACP in the cytosol. Decanoyl-[acyl-carrier protein]:malonyl-CoA C-acyltransferase(decarboxylating, oxoacyl- and enoyl-reducing) (EC 1.3.1.9), encoded by NP_414579.4 or NP_415804.1 or NP_416216.5 or NP_416319.1.
- H+ + Decanoyl-ACP + Malonyl-acyl-carrierprotein- → CO2 + 3-oxododecanoyl-acp + ACP in the cytosol. Decanoyl-[acyl-carrier protein]:malonyl-[acyl-carrier-protein] C-acyltransferase (decarboxylating) (EC 2.3.1.179, 2.3.1.41), encoded by NP_414579.4 or NP_415609.1 or NP_415613.1 or NP_416216.5 or NP_416319.1 or NP_416826.1.
- NADP + D-3-Hydroxydodecanoyl-[acp] ⇌ H+ + NADPH + 3-oxododecanoyl-acp in the cytosol. (3R)-3-Hydroxydodecanoyl-[acyl-carrier-protein]:NADP+ oxidoreductase (EC 1.1.1.100), encoded by NP_414579.4 or NP_415611.1 or NP_416216.5 or NP_416319.1.
- HMA ⇌ H2O + (2E)-Tetradecenoyl-[acp] in the cytosol. (3R)-3-Hydroxypalmitoyl-[acyl-carrier-protein] hydro-lyase (EC 4.2.1.59), encoded by NP_414579.4 or NP_414722.1 or NP_415474.1 or NP_416216.5 or NP_416319.1.
- H+ + NADH + (2E)-Tetradecenoyl-[acp] → NAD + Myristoyl-ACP in the cytosol. Tetradecanoyl-[acyl-carrier protein]:malonyl-CoA C-acyltransferase(decarboxylating, oxoacyl- and enoyl-reducing) (EC 1.3.1.9), encoded by NP_414579.4 or NP_415804.1 or NP_416216.5 or NP_416319.1.
- H+ + Myristoyl-ACP + Malonyl-acyl-carrierprotein- → CO2 + 3-oxohexadecanoyl-acp + ACP in the cytosol. Tetradecanoyl-[acyl-carrier protein]:malonyl-[acyl-carrier-protein] C-acyltransferase (decarboxylating) (EC 2.3.1.179, 2.3.1.41), encoded by NP_414579.4 or NP_415609.1 or NP_415613.1 or NP_416216.5 or NP_416319.1 or NP_416826.1.
- NADP + R-3-hydroxypalmitoyl-acyl-carrierprotein- ⇌ H+ + NADPH + 3-oxohexadecanoyl-acp in the cytosol. (3R)-3-Hydroxypalmitoyl-[acyl-carrier-protein]:NADP+ oxidoreductase (EC 1.1.1.100), encoded by NP_414579.4 or NP_415611.1 or NP_416216.5 or NP_416319.1.
- NADP + (R)-3-Hydroxybutanoyl-[acyl-carrier protein] ⇌ H+ + NADPH + Acetoacetyl-ACP in the cytosol. (3R)-3-Hydroxybutanoyl-[acyl-carrier protein]:NADP+ oxidoreductase (EC 1.1.1.100), encoded by NP_414579.4 or NP_415611.1 or NP_416216.5 or NP_416319.1.
- H+ + Malonyl-acyl-carrierprotein- + Acetyl-ACP → CO2 + Acetoacetyl-ACP + ACP in the cytosol. Acyl-[acyl-carrier-protein]:malonyl-[acyl-carrier-protein] C-acyltransferase (decarboxylating) (EC 2.3.1.179, 2.3.1.41), encoded by NP_414579.4 or NP_415609.1 or NP_415613.1 or NP_416216.5 or NP_416319.1 or NP_416826.1.
- H+ + NADPH + 4-methyl-3-oxo-hexanoyl-ACP ⇌ NADP + 4-methyl-3-hydroxy-hexanoyl-ACP in the cytosol. 4-methyl-3-oxo-hexanoyl-ACP:NADP+ oxidoreductase (EC 1.1.1.100), encoded by NP_415611.1.
- H+ + NADPH + 6-methyl-3-oxo-octanoyl-ACP ⇌ NADP + 6-methyl-3-hydroxy-octanoyl-ACP in the cytosol. 6-methyl-3-oxo-octanoyl-ACP:NADP+ oxidoreductase (EC 1.1.1.100), encoded by NP_415611.1.
- H+ + NADPH + 8-methyl-3-oxo-decanoyl-ACP ⇌ NADP + 8-methyl-3-hydroxy-decanoyl-ACP in the cytosol. 8-methyl-3-oxo-decanoyl-ACP:NADP+ oxidoreductase (EC 1.1.1.100), encoded by NP_415611.1.
- H+ + NADPH + 10-methyl-3-oxo-dodecanoyl-ACP ⇌ NADP + 10-methyl-3-hydroxy-dodecanoyl-ACP in the cytosol. 10-methyl-3-oxo-dodecanoyl-ACP:NADP+ oxidoreductase (EC 1.1.1.100), encoded by NP_415611.1.
- H+ + NADPH + 12-methyl-3-oxo-tetra-decanoyl-ACP ⇌ NADP + 12-methyl-3-hydroxy-tetra-decanoyl-ACP in the cytosol. 12-methyl-3-oxo-tetra-decanoyl-ACP:NADP+ oxidoreductase (EC 1.1.1.100), encoded by NP_415611.1.
- H+ + NADPH + 14-methyl-3-oxo-hexa-decanoyl-ACP ⇌ NADP + 14-methyl-3-hydroxy-hexa-decanoyl-ACP in the cytosol. 14-methyl-3-oxo-hexa-decanoyl-ACP:NADP+ oxidoreductase (EC 1.1.1.100), encoded by NP_415611.1.
- H+ + NADPH + 5-methyl-3-oxo-hexanoyl-ACP ⇌ NADP + 5-methyl-3-hydroxy-hexanoyl-ACP in the cytosol. 5-methyl-3-oxo-hexanoyl-ACP:NADP+ oxidoreductase (EC 1.1.1.100), encoded by NP_415611.1.
- H+ + NADPH + 7-methyl-3-oxo-octanoyl-ACP ⇌ NADP + 7-methyl-3-hydroxy-octanoyl-ACP in the cytosol. 7-methyl-3-oxo-octanoyl-ACP:NADP+ oxidoreductase (EC 1.1.1.100), encoded by NP_415611.1.
- H+ + NADPH + 9-methyl-3-oxo-decanoyl-ACP ⇌ NADP + 9-methyl-3-hydroxy-decanoyl-ACP in the cytosol. 9-methyl-3-oxo-decanoyl-ACP:NADP+ oxidoreductase (EC 1.1.1.100), encoded by NP_415611.1.
- H+ + NADPH + 11-methyl-3-oxo-dodecanoyl-ACP ⇌ NADP + 11-methyl-3-hydroxy-dodecanoyl-ACP in the cytosol. 11-methyl-3-oxo-dodecanoyl-ACP:NADP+ oxidoreductase (EC 1.1.1.100), encoded by NP_415611.1.
- H+ + NADPH + 13-methyl-3-oxo-tetra-decanoyl-ACP ⇌ NADP + 13-methyl-3-hydroxy-tetra-decanoyl-ACP in the cytosol. 13-methyl-3-oxo-tetra-decanoyl-ACP:NADP+ oxidoreductase (EC 1.1.1.100), encoded by NP_415611.1.
- H+ + NADPH + 15-methyl-3-oxo-hexa-decanoyl-ACP ⇌ NADP + 15-methyl-3-hydroxy-hexa-decanoyl-ACP in the cytosol. 15-methyl-3-oxo-hexa-decanoyl-ACP:NADP+ oxidoreductase (EC 1.1.1.100), encoded by NP_415611.1.
- H+ + NADPH + 4-methyl-3-oxo-pentanoyl-ACP ⇌ NADP + 4-methyl-3-hydroxy-pentanoyl-ACP in the cytosol. 4-methyl-3-oxo-pentanoyl-ACP:NADP+ oxidoreductase (EC 1.1.1.100), encoded by NP_415611.1.
- H+ + NADPH + 6-methyl-3-oxo-heptanoyl-ACP ⇌ NADP + 6-methyl-3-hydroxy-heptanoyl-ACP in the cytosol. 6-methyl-3-oxo-heptanoyl-ACP:NADP+ oxidoreductase (EC 1.1.1.100), encoded by NP_415611.1.
- H+ + NADPH + 8-methyl-3-oxo-nonanoyl-ACP ⇌ NADP + 8-methyl-3-hydroxy-nonanoyl-ACP in the cytosol. 8-methyl-3-oxo-nonanoyl-ACP:NADP+ oxidoreductase (EC 1.1.1.100), encoded by NP_415611.1.
- H+ + NADPH + 10-methyl-3-oxo-undecanoyl-ACP ⇌ NADP + 10-methyl-3-hydroxy-undecanoyl-ACP in the cytosol. 10-methyl-3-oxo-undecanoyl-ACP:NADP+ oxidoreductase (EC 1.1.1.100), encoded by NP_415611.1.
- H+ + NADPH + 12-methyl-3-oxo-tridecanoyl-ACP ⇌ NADP + 12-methyl-3-hydroxy-tridecanoyl-ACP in the cytosol. 12-methyl-3-oxo-tridecanoyl-ACP:NADP+ oxidoreductase (EC 1.1.1.100), encoded by NP_415611.1.
- H+ + NADPH + 14-methyl-3-oxo-pentadecanoyl-ACP ⇌ NADP + 14-methyl-3-hydroxy-pentadecanoyl-ACP in the cytosol. 14-methyl-3-oxo-pentadecanoyl-ACP:NADP+ oxidoreductase (EC 1.1.1.100), encoded by NP_415611.1.
- H+ + NADPH + 3-Oxooctodecanoyl-ACP ⇌ NADP + 3-Hydroxyoctodecanoyl-ACP in the cytosol. 3-Hydroxyoctodecanoyl-ACP:NADP+ oxidoreductase (EC 1.1.1.100), encoded by NP_415611.1.
- H+ + NADH + trans-2,3-Dehydroacyl-[acyl-carrier protein] → NAD + Acyl-[acyl-carrier protein] in the cytosol. acyl-[acyl-carrier-protein]:NAD+ oxidoreductase (EC 1.3.1.9), encoded by NP_415804.1.
- R-3-hydroxypalmitoyl-acyl-carrierprotein- ⇌ H2O + 2-Hexadecenoyl-[acyl-carrier protein] in the cytosol. (3R)-3-Hydroxypalmitoyl-[acyl-carrier protein] hydro-lyase (EC 4.2.1.59), encoded by NP_414722.1 or NP_415474.1.
- H+ + NADH + (2E)-Octadecenoyl-[acp] → NAD + Stearoyl-[acyl-carrier protein] in the cytosol. rxn07579 (EC 1.3.1.9), encoded by NP_415804.1.
- H+ + Malonyl-acyl-carrierprotein- + cis-dec-3-enoyl-[acyl-carrier protein] → CO2 + ACP + 3-oxo-cis-dodec-5-enoyl-[acyl-carrier protein] in the cytosol. 3-oxoacyl-[acyl-carrier-protein] synthase (n-C12:1) (EC 2.3.1.179, 2.3.1.41), encoded by NP_415613.1 or NP_416826.1.
- H+ + NADPH + 3-oxo-cis-dodec-5-enoyl-[acyl-carrier protein] ⇌ NADP + (R)-3-hydroxy-cis-dodec-5-enoyl-[acyl-carrier protein] in the cytosol. 3-oxoacyl-[acyl-carrier-protein] reductase (n-C12:1) (EC 1.1.1.100), encoded by NP_415611.1.
- (R)-3-hydroxy-cis-dodec-5-enoyl-[acyl-carrier protein] → H2O + trans-3-cis-5-dodecenoyl-[acyl-carrier protein] in the cytosol. 3-hydroxyacyl-[acyl-carrier-protein] dehydratase (n-C12:1) (EC 4.2.1.59), encoded by NP_414722.1 or NP_415474.1.
- H+ + NADH + trans-3-cis-5-dodecenoyl-[acyl-carrier protein] ⇌ NAD + cis-dodec-5-enoyl-[acyl-carrier protein] in the cytosol. enoyl-[acyl-carrier-protein] reductase (NADH) (n-C12:1) (EC 1.3.1.9), encoded by NP_415804.1.
- H+ + Malonyl-acyl-carrierprotein- + cis-dodec-5-enoyl-[acyl-carrier protein] → CO2 + ACP + 3-oxo-cis-myristol-7-eoyl-[acyl-carrier protein] in the cytosol. 3-oxoacyl-[acyl-carrier-protein] synthase (n-C14:1) (EC 2.3.1.179, 2.3.1.41), encoded by NP_415613.1 or NP_416826.1.
- H+ + NADPH + 3-oxo-cis-myristol-7-eoyl-[acyl-carrier protein] ⇌ NADP + (R)-3-hydroxy-cis-myristol-7-eoyl-[acyl-carrier protein] in the cytosol. 3-oxoacyl-[acyl-carrier-protein] reductase (n-C14:1) (EC 1.1.1.100), encoded by NP_415611.1.
- (R)-3-hydroxy-cis-myristol-7-eoyl-[acyl-carrier protein] → H2O + trans-3-cis-7-myristoleoyl-[acyl-carrier protein] in the cytosol. 3-hydroxyacyl-[acyl-carrier-protein] dehydratase (n-C14:1) (EC 4.2.1.59), encoded by NP_414722.1 or NP_415474.1.
- H+ + NADH + trans-3-cis-7-myristoleoyl-[acyl-carrier protein] ⇌ NAD + Tetradecenoyl-ACP in the cytosol. enoyl-[acyl-carrier-protein] reductase (NADH) (n-C14:1) (EC 1.3.1.9), encoded by NP_415804.1.
- H+ + Malonyl-acyl-carrierprotein- + Tetradecenoyl-ACP → CO2 + ACP + 3-oxo-cis-palm-9-eoyl-[acyl-carrier protein] in the cytosol. 3-oxoacyl-[acyl-carrier-protein] synthase (n-C16:1) (EC 2.3.1.179, 2.3.1.41), encoded by NP_415613.1 or NP_416826.1.
- H+ + NADPH + 3-oxo-cis-palm-9-eoyl-[acyl-carrier protein] ⇌ NADP + (R)-3-hydroxy-cis-palm-9-eoyl-[acyl-carrier protein] in the cytosol. 3-oxoacyl-[acyl-carrier-protein] reductase (n-C16:1) (EC 1.1.1.100), encoded by NP_415611.1.
- (R)-3-hydroxy-cis-palm-9-eoyl-[acyl-carrier protein] → H2O + trans-3-cis-9-palmitoleoyl-[acyl-carrier protein] in the cytosol. 3-hydroxyacyl-[acyl-carrier-protein] dehydratase (n-C16:1) (EC 4.2.1.59), encoded by NP_414722.1 or NP_415474.1.
- H+ + NADH + trans-3-cis-9-palmitoleoyl-[acyl-carrier protein] ⇌ NAD + Hexadecenoyl-ACP in the cytosol. enoyl-[acyl-carrier-protein] reductase (NADH) (n-C16:1) (EC 1.3.1.9), encoded by NP_415804.1.
- H+ + Malonyl-acyl-carrierprotein- + Hexadecenoyl-ACP → CO2 + ACP + 3-oxo-cis-vacc-11-enoyl-[acyl-carrier protein] in the cytosol. 3-oxoacyl-[acyl-carrier-protein] synthase (n-C18:1) (EC 2.3.1.179, 2.3.1.41), encoded by NP_415613.1 or NP_416826.1.
- H+ + NADPH + 3-oxo-cis-vacc-11-enoyl-[acyl-carrier protein] ⇌ NADP + (R)-3-hydroxy-cis-vacc-11-enoyl-[acyl-carrier protein] in the cytosol. 3-oxoacyl-[acyl-carrier-protein] reductase (n-C18:1) (EC 1.1.1.100), encoded by NP_415611.1.
- (R)-3-hydroxy-cis-vacc-11-enoyl-[acyl-carrier protein] → H2O + trans-3-cis-11-vacceoyl-[acyl-carrier protein] in the cytosol. 3-hydroxyacyl-[acyl-carrier-protein] dehydratase (n-C18:1) (EC 4.2.1.59), encoded by NP_414722.1 or NP_415474.1.
- H+ + NADH + trans-3-cis-11-vacceoyl-[acyl-carrier protein] ⇌ NAD + Octadecenoyl-ACP in the cytosol. enoyl-[acyl-carrier-protein] reductase (NADH) (n-C18:1) (EC 1.3.1.9), encoded by NP_415804.1.
- H+ + O2 + strcoa → H2O2 + (2E)-Octadecenoyl-CoA in the cytosol. acyl-CoA oxidase (octadecanoyl-CoA), peroxisomal (EC 1.3.3.6), no gene assigned.
- O2 + Palmitoyl-CoA → H2O2 + (2E)-Hexadecenoyl-CoA in the cytosol. acyl-CoA oxidase (hexadecanoyl-CoA), peroxisomal (EC 1.3.3.6), no gene assigned.
- O2 + Myristoyl-CoA → H2O2 + (2E)-Tetradecenoyl-CoA in the cytosol. acyl-CoA oxidase (EC 1.3.3.6), no gene assigned.
- O2 + Lauroyl-CoA → H2O2 + (2E)-Dodecenoyl-CoA in the cytosol. acyl-CoA oxidase (dodecanoyl-CoA), peroxisomal (EC 1.3.3.6), no gene assigned.
- O2 + Decanoyl-CoA → H2O2 + (2E)-Decenoyl-CoA in the cytosol. acyl-CoA oxidase (decanoyl-CoA), peroxisomal (EC 1.3.3.6), no gene assigned.
- 12 H+ + 8 NADPH + 4 Malonyl-acyl-carrierprotein- + Iso-C6:0 ACP → 4 H2O + 4 CO2 + 8 NADP + 4 ACP + Iso-C14:0 ACP in the cytosol. b-ketoacyl synthetase (Iso-C14:0) (EC 2.3.1.179, 2.3.1.41), encoded by NP_415613.1 or NP_416826.1.
- 12 H+ + 8 NADPH + 4 Malonyl-acyl-carrierprotein- + Iso-C7:0 ACP → 4 H2O + 4 CO2 + 8 NADP + 4 ACP + iso-C15:0 ACP in the cytosol. b-ketoacyl synthetase (Iso-C15:0) (EC 2.3.1.179, 2.3.1.41), encoded by NP_415613.1 or NP_416826.1.
- 15 H+ + 10 NADPH + 5 Malonyl-acyl-carrierprotein- + Fatty Acid (n-C5:0 ACP) → 5 H2O + 5 CO2 + 10 NADP + 5 ACP + pentadecanoyl-ACP (n-C15:0ACP) in the cytosol. b-ketoacyl synthetase (C15:0) (EC 2.3.1.179, 2.3.1.41), encoded by NP_415613.1 or NP_416826.1.
- 15 H+ + 10 NADPH + 5 Malonyl-acyl-carrierprotein- + Iso-C6:0 ACP → 5 H2O + 5 CO2 + 10 NADP + 5 ACP + Iso-C16:0 ACP in the cytosol. b-ketoacyl synthetase (Iso-C16:0) (EC 2.3.1.179, 2.3.1.41), encoded by NP_415613.1 or NP_416826.1.
- 18 H+ + 12 NADPH + 6 Malonyl-acyl-carrierprotein- + Fatty Acid (n-C5:0 ACP) → 6 H2O + 6 CO2 + 12 NADP + 6 ACP + heptadecanoyl-ACP (n-C17:0ACP) in the cytosol. b-ketoacyl synthetase (C17:0) (EC 2.3.1.179, 2.3.1.41), encoded by NP_415613.1 or NP_416826.1.

Genes: NP_414579.4, NP_415804.1, NP_416216.5, NP_416319.1, NP_414722.1, NP_415474.1, NP_415611.1, NP_415609.1, NP_415613.1, NP_416826.1

Subsystem: (5Z)-dodecenoate biosynthesis II